Pathway: Vancomycin resistance - Wigglesworthia glossinidia endosymbiont of Glossina brevipalpis
KEGG pathway wbr01502
Organism: Wigglesworthia glossinidia endosymbiont of Glossina brevipalpis (Prokaryotes > Bacteria > Enterobacteria > Wigglesworthia)
The steps and any description are KEGG's general ones. This genome's genes are matched to them by orthology.
Class: Human Diseases > Drug resistance: antimicrobial

Vancomycin (VCM) is a glycopeptide antibiotic agent that inhibits the synthesis of peptidolgycan in the production of bacterial cell walls. It is active in most Gram-positive bacteria and acts by binding to the D-Ala-D-Ala C-terminus of pentapeptide, thus blocking the addition of subunits to the peptidoglycan backbone. The resistance to VCM was first described among enterococci in the late 1980s in Europe. Subsequently, vancomycin-resistant enteococci (VRE) have been observed in many countries. The genes encoding resistance are carried on plasmids that can tranfer themselves from cell to cell and on tranponsons that can jump from plamids to the chromosome. Up to now, at least six resistance operon types are characterized, namely VanA, VanB, VanC, VanD, VanE and VanG. The VanA and VanB operons are detected on plasmids or in the chromosome, whereas the rest are found in the chromosome. In addition, Streptomyces, which is non-pathogenic, non-glycopeptide-producing actinomycete, also shows high-level resistance to VCM. In Streptomyces, novel genes (vanK and vanJ) are characterized with no counterparts found in the resistance clusters of pathogenic bacteria. The expression of vancomycin resistance pathway is induced by the VanS-VanR two component system, and D-Ala-D-Lac or D-Ala-D-Ser dipsipeptides are formed in place of D-Ala-D-Ala dipeptide. Thus, VCM cannot bind to pentadepsipeptide[D-Lac] or pentadepsipeptide[D-Ser]. The D-Ala-D-Lac variation shows high levels of resistance to VCM, especially in VanA type, wheras the D-Ala-D-Ser variation shows low levels of resistance. The modified pepidoglycan can interact with cross-linking enzymes (PBPs), thus cell wall is successfully formed.

## Genes
* ddlA: Cell envelope [K01921; EC 6.3.2.4]
* dadX: Cell envelope [K01775; EC 5.1.1.1]
* murF: Cell envelope [K01929; EC 6.3.2.10]
* mraY: Cell envelope [K01000; EC 2.7.8.13]
* murG: Cell envelope [K02563; EC 2.4.1.227]
